GCA_001729785.1 (dienerlab/2026_strain_course): gondoate biosynthesis (anaerobic)
Organism: an organism or community that the file does not name
75 reactions and 11 genes.

- H+ + NADH + (2E)-Dodecenoyl-[acp] → NAD + Dodecanoyl-ACP in the cytosol. Dodecanoyl-[acyl-carrier protein]:malonyl-CoA C-acyltransferase(decarboxylating, oxoacyl- and enoyl-reducing) (EC 1.3.1.9), encoded by CP017183_1_2371 or CP017183_1_2543. KEGG R04724; MetaNetX MNXR109080.
- H+ + Dodecanoyl-ACP + Malonyl-acyl-carrierprotein- → CO2 + 3-oxotetradecanoyl-acp + ACP in the cytosol. dodecanoyl-[acyl-carrier-protein]:malonyl-[acyl-carrier-protein] C-acyltransferase (decarboxylating) (EC 2.3.1.179, 2.3.1.41), encoded by CP017183_1_1584 or CP017183_1_1588 or CP017183_1_2543 or CP017183_1_3008 or CP017183_1_4069 or CP017183_1_836. KEGG R04726; MetaNetX MNXR109082.
- NADP + HMA ⇌ H+ + NADPH + 3-oxotetradecanoyl-acp in the cytosol. (3R)-3-Hydroxytetradecanoyl-[acyl-carrier-protein]:NADP+ oxidoreductase (EC 1.1.1.100), encoded by CP017183_1_1586 or CP017183_1_2543 or CP017183_1_4068. KEGG R04566; MetaNetX MNXR94944.
- (R)-3-Hydroxybutanoyl-[acyl-carrier protein] → H2O + But-2-enoyl-[acyl-carrier protein] in the cytosol. (3R)-3-Hydroxybutanoyl-[acyl-carrier-protein] hydro-lyase (EC 4.2.1.59), encoded by CP017183_1_1478 or CP017183_1_792. KEGG R04428; MetaNetX MNXR94886.
- H+ + NADH + But-2-enoyl-[acyl-carrier protein] → NAD + Butyryl-ACP in the cytosol. Butyryl-[acyl-carrier protein]:malonyl-CoA C-acyltransferase(decarboxylating, oxoacyl- and enoyl-reducing) (EC 1.3.1.9), encoded by CP017183_1_2371 or CP017183_1_2543. KEGG R04429; MetaNetX MNXR108883.
- H+ + Butyryl-ACP + Malonyl-acyl-carrierprotein- → CO2 + 3-Oxohexanoyl-[acp] + ACP in the cytosol. butyryl-[acyl-carrier protein]:malonyl-[acyl-carrier-protein] C-acyltransferase (decarboxylating) (EC 2.3.1.179, 2.3.1.41), encoded by CP017183_1_1584 or CP017183_1_1588 or CP017183_1_2543 or CP017183_1_3008 or CP017183_1_4069 or CP017183_1_836. KEGG R04952; MetaNetX MNXR109245.
- NADP + D-3-Hydroxyhexanoyl-[acp] ⇌ H+ + NADPH + 3-Oxohexanoyl-[acp] in the cytosol. (3R)-3-Hydroxyhexanoyl-[acyl-carrier-protein]:NADP+ oxidoreductase (EC 1.1.1.100), encoded by CP017183_1_1586 or CP017183_1_2543 or CP017183_1_4068. KEGG R04953; MetaNetX MNXR94952.
- (R)-3-Hydroxyacyl-[acyl-carrier protein] ⇌ H2O + But-2-enoyl-[acyl-carrier protein] in the cytosol. 3-hydroxyacyl-[acyl-carrier-protein] dehydratase (n-C4:0) (EC 4.2.1.59), encoded by CP017183_1_1478 or CP017183_1_792.
- D-3-Hydroxyhexanoyl-[acp] ⇌ H2O + (2E)-Hexenoyl-[acp] in the cytosol. (3R)-3-Hydroxybutanoyl-[acyl-carrier-protein] hydro-lyase (EC 4.2.1.59), encoded by CP017183_1_1478 or CP017183_1_2543 or CP017183_1_792. KEGG R04954; MetaNetX MNXR94887.
- H+ + NADH + (2E)-Hexenoyl-[acp] → NAD + Hexanoyl-ACP in the cytosol. Hexanoyl-[acyl-carrier protein]:malonyl-CoA C-acyltransferase(decarboxylating, oxoacyl- and enoyl-reducing) (EC 1.3.1.9), encoded by CP017183_1_2371 or CP017183_1_2543. KEGG R04955; MetaNetX MNXR109246.
- H+ + Hexanoyl-ACP + Malonyl-acyl-carrierprotein- → CO2 + 3-oxooctanoyl-acp + ACP in the cytosol. hexanoyl-[acyl-carrier protein]:malonyl-[acyl-carrier-protein] C-acyltransferase (decarboxylating) (EC 2.3.1.179, 2.3.1.41), encoded by CP017183_1_1584 or CP017183_1_1588 or CP017183_1_2543 or CP017183_1_3008 or CP017183_1_4069 or CP017183_1_836. KEGG R04957; MetaNetX MNXR109248.
- NADP + (R)-3-Hydroxyoctanoyl-[acyl-carrier protein] ⇌ H+ + NADPH + 3-oxooctanoyl-acp in the cytosol. (3R)-3-Hydroxyoctanoyl-[acyl-carrier-protein]:NADP+ oxidoreductase (EC 1.1.1.100), encoded by CP017183_1_1586 or CP017183_1_2543 or CP017183_1_4068. KEGG R04536; MetaNetX MNXR94953.
- R-3-hydroxypalmitoyl-acyl-carrierprotein- ⇌ H2O + (2E)-Hexadecenoyl-[acp] in the cytosol. (3R)-3-Hydroxypalmitoyl-[acyl-carrier-protein] hydro-lyase (EC 4.2.1.59), encoded by CP017183_1_1478 or CP017183_1_2543 or CP017183_1_792. KEGG R04544; MetaNetX MNXR94881.
- H+ + NADH + (2E)-Hexadecenoyl-[acp] → NAD + hexadecanoyl-acp in the cytosol. Hexadecanoyl-[acyl-carrier protein]:malonyl-CoA C-acyltransferase(decarboxylating, oxoacyl- and enoyl-reducing) (EC 1.3.1.9), encoded by CP017183_1_2371 or CP017183_1_2543. KEGG R04969; MetaNetX MNXR109258.
- H+ + NADH + (2E)-Hexadecenoyl-[acp] → NAD + Palmitoyl-ACP in the cytosol. trans hexadecenoyl-[acp] reductase (EC 1.3.1.9), encoded by CP017183_1_2371.
- H+ + Malonyl-acyl-carrierprotein- + Palmitoyl-ACP → CO2 + ACP + 3-Oxooctadecanoyl-[acyl-carrier protein] in the cytosol. 3-oxoacyl-[acyl-carrier-protein] synthase (n-C18:0) (EC 2.3.1.179, 2.3.1.41), encoded by CP017183_1_1588 or CP017183_1_3008 or CP017183_1_4069 or CP017183_1_836.
- H+ + NADPH + 3-Oxooctadecanoyl-[acyl-carrier protein] ⇌ NADP + R-3-Hydroxyoctadecanoyl-acyl-carrierprotein- in the cytosol. 3-oxoacyl-[acyl-carrier-protein] reductase (n-C18:0) (EC 1.1.1.100), encoded by CP017183_1_1586 or CP017183_1_4068.
- R-3-Hydroxyoctadecanoyl-acyl-carrierprotein- → H2O + trans-octadec-2-enoyl-[acyl-carrier protein] in the cytosol. 3-hydroxyacyl-[acyl-carrier-protein] dehydratase (n-C18:0) (EC 4.2.1.59), encoded by CP017183_1_1478 or CP017183_1_792. KEGG R07764; MetaNetX MNXR94883.
- (R)-3-Hydroxyoctanoyl-[acyl-carrier protein] → H2O + (2E)-Octenoyl-[acp] in the cytosol. (3R)-3-Hydroxybutanoyl-[acyl-carrier-protein] hydro-lyase (EC 4.2.1.59), encoded by CP017183_1_1478 or CP017183_1_2543 or CP017183_1_792. KEGG R04537; MetaNetX MNXR94888.
- H+ + NADH + (2E)-Octenoyl-[acp] → NAD + Octanoyl-ACP in the cytosol. Octanoyl-[acyl-carrier protein]:malonyl-CoA C-acyltransferase(decarboxylating, oxoacyl- and enoyl-reducing) (EC 1.3.1.9), encoded by CP017183_1_2371 or CP017183_1_2543. KEGG R04958; MetaNetX MNXR109249.
- H+ + Octanoyl-ACP + Malonyl-acyl-carrierprotein- → CO2 + 3-oxodecanoyl-acp + ACP in the cytosol. Octanoyl-[acyl-carrier protein]:malonyl-[acyl-carrier-protein] C-acyltransferase (decarboxylating) (EC 2.3.1.179, 2.3.1.41), encoded by CP017183_1_1584 or CP017183_1_1588 or CP017183_1_2543 or CP017183_1_3008 or CP017183_1_4069 or CP017183_1_836. KEGG R04960; MetaNetX MNXR109251.
- H+ + NADPH + 3-oxodecanoyl-acp → NADP + (R)-3-Hydroxydecanoyl-[acyl-carrier protein] in the cytosol. (3R)-3-Hydroxydecanoyl-[acyl-carrier-protein]:NADP+ oxidoreductase (EC 1.1.1.100), encoded by CP017183_1_1586 or CP017183_1_2543 or CP017183_1_4068. KEGG R04534; MetaNetX MNXR94941.
- (R)-3-Hydroxydecanoyl-[acyl-carrier protein] ⇌ H2O + (2E)-Decenoyl-[acp] in the cytosol. (3R)-3-Hydroxybutanoyl-[acyl-carrier-protein] hydro-lyase (EC 4.2.1.59), encoded by CP017183_1_1478 or CP017183_1_2543 or CP017183_1_792. KEGG R04535; MetaNetX MNXR94876.
- H+ + NADH + (2E)-Decenoyl-[acp] → NAD + Decanoyl-ACP in the cytosol. Decanoyl-[acyl-carrier protein]:malonyl-CoA C-acyltransferase(decarboxylating, oxoacyl- and enoyl-reducing) (EC 1.3.1.9), encoded by CP017183_1_2371 or CP017183_1_2543. KEGG R04961; MetaNetX MNXR109252.
- H+ + Decanoyl-ACP + Malonyl-acyl-carrierprotein- → CO2 + 3-oxododecanoyl-acp + ACP in the cytosol. Decanoyl-[acyl-carrier protein]:malonyl-[acyl-carrier-protein] C-acyltransferase (decarboxylating) (EC 2.3.1.179, 2.3.1.41), encoded by CP017183_1_1584 or CP017183_1_1588 or CP017183_1_2543 or CP017183_1_3008 or CP017183_1_4069 or CP017183_1_836. KEGG R04963; MetaNetX MNXR109254.
- NADP + D-3-Hydroxydodecanoyl-[acp] ⇌ H+ + NADPH + 3-oxododecanoyl-acp in the cytosol. (3R)-3-Hydroxydodecanoyl-[acyl-carrier-protein]:NADP+ oxidoreductase (EC 1.1.1.100), encoded by CP017183_1_1586 or CP017183_1_2543 or CP017183_1_4068. KEGG R04964; MetaNetX MNXR94942.
- HMA ⇌ H2O + (2E)-Tetradecenoyl-[acp] in the cytosol. (3R)-3-Hydroxypalmitoyl-[acyl-carrier-protein] hydro-lyase (EC 4.2.1.59), encoded by CP017183_1_1478 or CP017183_1_2543 or CP017183_1_792. KEGG R04568; MetaNetX MNXR94879.
- H+ + NADH + (2E)-Tetradecenoyl-[acp] → NAD + Myristoyl-ACP in the cytosol. Tetradecanoyl-[acyl-carrier protein]:malonyl-CoA C-acyltransferase(decarboxylating, oxoacyl- and enoyl-reducing) (EC 1.3.1.9), encoded by CP017183_1_2371 or CP017183_1_2543. KEGG R04966; MetaNetX MNXR109255.
- H+ + Myristoyl-ACP + Malonyl-acyl-carrierprotein- → CO2 + 3-oxohexadecanoyl-acp + ACP in the cytosol. Tetradecanoyl-[acyl-carrier protein]:malonyl-[acyl-carrier-protein] C-acyltransferase (decarboxylating) (EC 2.3.1.179, 2.3.1.41), encoded by CP017183_1_1584 or CP017183_1_1588 or CP017183_1_2543 or CP017183_1_3008 or CP017183_1_4069 or CP017183_1_836. KEGG R04968; MetaNetX MNXR109257.
- NADP + R-3-hydroxypalmitoyl-acyl-carrierprotein- ⇌ H+ + NADPH + 3-oxohexadecanoyl-acp in the cytosol. (3R)-3-Hydroxypalmitoyl-[acyl-carrier-protein]:NADP+ oxidoreductase (EC 1.1.1.100), encoded by CP017183_1_1586 or CP017183_1_2543 or CP017183_1_4068. KEGG R04543; MetaNetX MNXR94946.
- NADP + (R)-3-Hydroxybutanoyl-[acyl-carrier protein] ⇌ H+ + NADPH + Acetoacetyl-ACP in the cytosol. (3R)-3-Hydroxybutanoyl-[acyl-carrier protein]:NADP+ oxidoreductase (EC 1.1.1.100), encoded by CP017183_1_1586 or CP017183_1_2543 or CP017183_1_4068. KEGG R04533; MetaNetX MNXR94951.
- H+ + Malonyl-acyl-carrierprotein- + Acetyl-ACP → CO2 + Acetoacetyl-ACP + ACP in the cytosol. Acyl-[acyl-carrier-protein]:malonyl-[acyl-carrier-protein] C-acyltransferase (decarboxylating) (EC 2.3.1.179, 2.3.1.41), encoded by CP017183_1_1584 or CP017183_1_1588 or CP017183_1_2543 or CP017183_1_3008 or CP017183_1_4069 or CP017183_1_836. KEGG R04355; MetaNetX MNXR100912.
- H+ + NADPH + 4-methyl-3-oxo-hexanoyl-ACP ⇌ NADP + 4-methyl-3-hydroxy-hexanoyl-ACP in the cytosol. 4-methyl-3-oxo-hexanoyl-ACP:NADP+ oxidoreductase (EC 1.1.1.100), encoded by CP017183_1_1586 or CP017183_1_4068.
- H+ + NADPH + 6-methyl-3-oxo-octanoyl-ACP ⇌ NADP + 6-methyl-3-hydroxy-octanoyl-ACP in the cytosol. 6-methyl-3-oxo-octanoyl-ACP:NADP+ oxidoreductase (EC 1.1.1.100), encoded by CP017183_1_1586 or CP017183_1_4068.
- H+ + NADPH + 8-methyl-3-oxo-decanoyl-ACP ⇌ NADP + 8-methyl-3-hydroxy-decanoyl-ACP in the cytosol. 8-methyl-3-oxo-decanoyl-ACP:NADP+ oxidoreductase (EC 1.1.1.100), encoded by CP017183_1_1586 or CP017183_1_4068.
- H+ + NADPH + 10-methyl-3-oxo-dodecanoyl-ACP ⇌ NADP + 10-methyl-3-hydroxy-dodecanoyl-ACP in the cytosol. 10-methyl-3-oxo-dodecanoyl-ACP:NADP+ oxidoreductase (EC 1.1.1.100), encoded by CP017183_1_1586 or CP017183_1_4068.
- H+ + NADPH + 12-methyl-3-oxo-tetra-decanoyl-ACP ⇌ NADP + 12-methyl-3-hydroxy-tetra-decanoyl-ACP in the cytosol. 12-methyl-3-oxo-tetra-decanoyl-ACP:NADP+ oxidoreductase (EC 1.1.1.100), encoded by CP017183_1_1586 or CP017183_1_4068.
- H+ + NADPH + 14-methyl-3-oxo-hexa-decanoyl-ACP ⇌ NADP + 14-methyl-3-hydroxy-hexa-decanoyl-ACP in the cytosol. 14-methyl-3-oxo-hexa-decanoyl-ACP:NADP+ oxidoreductase (EC 1.1.1.100), encoded by CP017183_1_1586 or CP017183_1_4068.
- H+ + NADPH + 5-methyl-3-oxo-hexanoyl-ACP ⇌ NADP + 5-methyl-3-hydroxy-hexanoyl-ACP in the cytosol. 5-methyl-3-oxo-hexanoyl-ACP:NADP+ oxidoreductase (EC 1.1.1.100), encoded by CP017183_1_1586 or CP017183_1_4068.
- H+ + NADPH + 7-methyl-3-oxo-octanoyl-ACP ⇌ NADP + 7-methyl-3-hydroxy-octanoyl-ACP in the cytosol. 7-methyl-3-oxo-octanoyl-ACP:NADP+ oxidoreductase (EC 1.1.1.100), encoded by CP017183_1_1586 or CP017183_1_4068.
- H+ + NADPH + 9-methyl-3-oxo-decanoyl-ACP ⇌ NADP + 9-methyl-3-hydroxy-decanoyl-ACP in the cytosol. 9-methyl-3-oxo-decanoyl-ACP:NADP+ oxidoreductase (EC 1.1.1.100), encoded by CP017183_1_1586 or CP017183_1_4068.
- H+ + NADPH + 11-methyl-3-oxo-dodecanoyl-ACP ⇌ NADP + 11-methyl-3-hydroxy-dodecanoyl-ACP in the cytosol. 11-methyl-3-oxo-dodecanoyl-ACP:NADP+ oxidoreductase (EC 1.1.1.100), encoded by CP017183_1_1586 or CP017183_1_4068.
- H+ + NADPH + 13-methyl-3-oxo-tetra-decanoyl-ACP ⇌ NADP + 13-methyl-3-hydroxy-tetra-decanoyl-ACP in the cytosol. 13-methyl-3-oxo-tetra-decanoyl-ACP:NADP+ oxidoreductase (EC 1.1.1.100), encoded by CP017183_1_1586 or CP017183_1_4068.
- H+ + NADPH + 15-methyl-3-oxo-hexa-decanoyl-ACP ⇌ NADP + 15-methyl-3-hydroxy-hexa-decanoyl-ACP in the cytosol. 15-methyl-3-oxo-hexa-decanoyl-ACP:NADP+ oxidoreductase (EC 1.1.1.100), encoded by CP017183_1_1586 or CP017183_1_4068.
- H+ + NADPH + 4-methyl-3-oxo-pentanoyl-ACP ⇌ NADP + 4-methyl-3-hydroxy-pentanoyl-ACP in the cytosol. 4-methyl-3-oxo-pentanoyl-ACP:NADP+ oxidoreductase (EC 1.1.1.100), encoded by CP017183_1_1586 or CP017183_1_4068.
- H+ + NADPH + 6-methyl-3-oxo-heptanoyl-ACP ⇌ NADP + 6-methyl-3-hydroxy-heptanoyl-ACP in the cytosol. 6-methyl-3-oxo-heptanoyl-ACP:NADP+ oxidoreductase (EC 1.1.1.100), encoded by CP017183_1_1586 or CP017183_1_4068.
- H+ + NADPH + 8-methyl-3-oxo-nonanoyl-ACP ⇌ NADP + 8-methyl-3-hydroxy-nonanoyl-ACP in the cytosol. 8-methyl-3-oxo-nonanoyl-ACP:NADP+ oxidoreductase (EC 1.1.1.100), encoded by CP017183_1_1586 or CP017183_1_4068.
- H+ + NADPH + 10-methyl-3-oxo-undecanoyl-ACP ⇌ NADP + 10-methyl-3-hydroxy-undecanoyl-ACP in the cytosol. 10-methyl-3-oxo-undecanoyl-ACP:NADP+ oxidoreductase (EC 1.1.1.100), encoded by CP017183_1_1586 or CP017183_1_4068.
- H+ + NADPH + 12-methyl-3-oxo-tridecanoyl-ACP ⇌ NADP + 12-methyl-3-hydroxy-tridecanoyl-ACP in the cytosol. 12-methyl-3-oxo-tridecanoyl-ACP:NADP+ oxidoreductase (EC 1.1.1.100), encoded by CP017183_1_1586 or CP017183_1_4068.
- H+ + NADPH + 14-methyl-3-oxo-pentadecanoyl-ACP ⇌ NADP + 14-methyl-3-hydroxy-pentadecanoyl-ACP in the cytosol. 14-methyl-3-oxo-pentadecanoyl-ACP:NADP+ oxidoreductase (EC 1.1.1.100), encoded by CP017183_1_1586 or CP017183_1_4068.
- H+ + NADPH + 3-Oxooctodecanoyl-ACP ⇌ NADP + 3-Hydroxyoctodecanoyl-ACP in the cytosol. 3-Hydroxyoctodecanoyl-ACP:NADP+ oxidoreductase (EC 1.1.1.100), encoded by CP017183_1_1586 or CP017183_1_4068.
- H+ + NADH + trans-2,3-Dehydroacyl-[acyl-carrier protein] → NAD + Acyl-[acyl-carrier protein] in the cytosol. acyl-[acyl-carrier-protein]:NAD+ oxidoreductase (EC 1.3.1.9), encoded by CP017183_1_2371. KEGG R01403; MetaNetX MNXR106970.
- R-3-hydroxypalmitoyl-acyl-carrierprotein- ⇌ H2O + 2-Hexadecenoyl-[acyl-carrier protein] in the cytosol. (3R)-3-Hydroxypalmitoyl-[acyl-carrier protein] hydro-lyase (EC 4.2.1.59), encoded by CP017183_1_1478 or CP017183_1_792.
- H+ + NADH + (2E)-Octadecenoyl-[acp] → NAD + Stearoyl-[acyl-carrier protein] in the cytosol. rxn07579 (EC 1.3.1.9), encoded by CP017183_1_2371. KEGG R07765; MetaNetX MNXR111353.
- H+ + Malonyl-acyl-carrierprotein- + cis-dec-3-enoyl-[acyl-carrier protein] → CO2 + ACP + 3-oxo-cis-dodec-5-enoyl-[acyl-carrier protein] in the cytosol. 3-oxoacyl-[acyl-carrier-protein] synthase (n-C12:1) (EC 2.3.1.179, 2.3.1.41), encoded by CP017183_1_1588 or CP017183_1_3008 or CP017183_1_4069 or CP017183_1_836.
- H+ + NADPH + 3-oxo-cis-dodec-5-enoyl-[acyl-carrier protein] ⇌ NADP + (R)-3-hydroxy-cis-dodec-5-enoyl-[acyl-carrier protein] in the cytosol. 3-oxoacyl-[acyl-carrier-protein] reductase (n-C12:1) (EC 1.1.1.100), encoded by CP017183_1_1586 or CP017183_1_4068.
- (R)-3-hydroxy-cis-dodec-5-enoyl-[acyl-carrier protein] → H2O + trans-3-cis-5-dodecenoyl-[acyl-carrier protein] in the cytosol. 3-hydroxyacyl-[acyl-carrier-protein] dehydratase (n-C12:1) (EC 4.2.1.59), encoded by CP017183_1_1478 or CP017183_1_792.
- H+ + NADH + trans-3-cis-5-dodecenoyl-[acyl-carrier protein] ⇌ NAD + cis-dodec-5-enoyl-[acyl-carrier protein] in the cytosol. enoyl-[acyl-carrier-protein] reductase (NADH) (n-C12:1) (EC 1.3.1.9), encoded by CP017183_1_2371.
- H+ + Malonyl-acyl-carrierprotein- + cis-dodec-5-enoyl-[acyl-carrier protein] → CO2 + ACP + 3-oxo-cis-myristol-7-eoyl-[acyl-carrier protein] in the cytosol. 3-oxoacyl-[acyl-carrier-protein] synthase (n-C14:1) (EC 2.3.1.179, 2.3.1.41), encoded by CP017183_1_1588 or CP017183_1_3008 or CP017183_1_4069 or CP017183_1_836.
- H+ + NADPH + 3-oxo-cis-myristol-7-eoyl-[acyl-carrier protein] ⇌ NADP + (R)-3-hydroxy-cis-myristol-7-eoyl-[acyl-carrier protein] in the cytosol. 3-oxoacyl-[acyl-carrier-protein] reductase (n-C14:1) (EC 1.1.1.100), encoded by CP017183_1_1586 or CP017183_1_4068.
- (R)-3-hydroxy-cis-myristol-7-eoyl-[acyl-carrier protein] → H2O + trans-3-cis-7-myristoleoyl-[acyl-carrier protein] in the cytosol. 3-hydroxyacyl-[acyl-carrier-protein] dehydratase (n-C14:1) (EC 4.2.1.59), encoded by CP017183_1_1478 or CP017183_1_792.
- H+ + NADH + trans-3-cis-7-myristoleoyl-[acyl-carrier protein] ⇌ NAD + Tetradecenoyl-ACP in the cytosol. enoyl-[acyl-carrier-protein] reductase (NADH) (n-C14:1) (EC 1.3.1.9), encoded by CP017183_1_2371.
- H+ + Malonyl-acyl-carrierprotein- + Tetradecenoyl-ACP → CO2 + ACP + 3-oxo-cis-palm-9-eoyl-[acyl-carrier protein] in the cytosol. 3-oxoacyl-[acyl-carrier-protein] synthase (n-C16:1) (EC 2.3.1.179, 2.3.1.41), encoded by CP017183_1_1588 or CP017183_1_3008 or CP017183_1_4069 or CP017183_1_836.
- H+ + NADPH + 3-oxo-cis-palm-9-eoyl-[acyl-carrier protein] ⇌ NADP + (R)-3-hydroxy-cis-palm-9-eoyl-[acyl-carrier protein] in the cytosol. 3-oxoacyl-[acyl-carrier-protein] reductase (n-C16:1) (EC 1.1.1.100), encoded by CP017183_1_1586 or CP017183_1_4068.
- (R)-3-hydroxy-cis-palm-9-eoyl-[acyl-carrier protein] → H2O + trans-3-cis-9-palmitoleoyl-[acyl-carrier protein] in the cytosol. 3-hydroxyacyl-[acyl-carrier-protein] dehydratase (n-C16:1) (EC 4.2.1.59), encoded by CP017183_1_1478 or CP017183_1_792.
- H+ + NADH + trans-3-cis-9-palmitoleoyl-[acyl-carrier protein] ⇌ NAD + Hexadecenoyl-ACP in the cytosol. enoyl-[acyl-carrier-protein] reductase (NADH) (n-C16:1) (EC 1.3.1.9), encoded by CP017183_1_2371.
- H+ + Malonyl-acyl-carrierprotein- + Hexadecenoyl-ACP → CO2 + ACP + 3-oxo-cis-vacc-11-enoyl-[acyl-carrier protein] in the cytosol. 3-oxoacyl-[acyl-carrier-protein] synthase (n-C18:1) (EC 2.3.1.179, 2.3.1.41), encoded by CP017183_1_1588 or CP017183_1_3008 or CP017183_1_4069 or CP017183_1_836.
- H+ + NADPH + 3-oxo-cis-vacc-11-enoyl-[acyl-carrier protein] ⇌ NADP + (R)-3-hydroxy-cis-vacc-11-enoyl-[acyl-carrier protein] in the cytosol. 3-oxoacyl-[acyl-carrier-protein] reductase (n-C18:1) (EC 1.1.1.100), encoded by CP017183_1_1586 or CP017183_1_4068.
- (R)-3-hydroxy-cis-vacc-11-enoyl-[acyl-carrier protein] → H2O + trans-3-cis-11-vacceoyl-[acyl-carrier protein] in the cytosol. 3-hydroxyacyl-[acyl-carrier-protein] dehydratase (n-C18:1) (EC 4.2.1.59), encoded by CP017183_1_1478 or CP017183_1_792.
- H+ + NADH + trans-3-cis-11-vacceoyl-[acyl-carrier protein] ⇌ NAD + Octadecenoyl-ACP in the cytosol. enoyl-[acyl-carrier-protein] reductase (NADH) (n-C18:1) (EC 1.3.1.9), encoded by CP017183_1_2371.
- 12 H+ + 8 NADPH + 4 Malonyl-acyl-carrierprotein- + Iso-C6:0 ACP → 4 H2O + 4 CO2 + 8 NADP + 4 ACP + Iso-C14:0 ACP in the cytosol. b-ketoacyl synthetase (Iso-C14:0) (EC 2.3.1.179, 2.3.1.41), encoded by CP017183_1_1588 or CP017183_1_3008 or CP017183_1_4069 or CP017183_1_836.
- 12 H+ + 8 NADPH + 4 Malonyl-acyl-carrierprotein- + Iso-C7:0 ACP → 4 H2O + 4 CO2 + 8 NADP + 4 ACP + iso-C15:0 ACP in the cytosol. b-ketoacyl synthetase (Iso-C15:0) (EC 2.3.1.179, 2.3.1.41), encoded by CP017183_1_1588 or CP017183_1_3008 or CP017183_1_4069 or CP017183_1_836.
- 15 H+ + 10 NADPH + 5 Malonyl-acyl-carrierprotein- + Fatty Acid (n-C5:0 ACP) → 5 H2O + 5 CO2 + 10 NADP + 5 ACP + pentadecanoyl-ACP (n-C15:0ACP) in the cytosol. b-ketoacyl synthetase (C15:0) (EC 2.3.1.179, 2.3.1.41), encoded by CP017183_1_1588 or CP017183_1_3008 or CP017183_1_4069 or CP017183_1_836.
- 15 H+ + 10 NADPH + 5 Malonyl-acyl-carrierprotein- + Iso-C6:0 ACP → 5 H2O + 5 CO2 + 10 NADP + 5 ACP + Iso-C16:0 ACP in the cytosol. b-ketoacyl synthetase (Iso-C16:0) (EC 2.3.1.179, 2.3.1.41), encoded by CP017183_1_1588 or CP017183_1_3008 or CP017183_1_4069 or CP017183_1_836.
- 18 H+ + 12 NADPH + 6 Malonyl-acyl-carrierprotein- + Fatty Acid (n-C5:0 ACP) → 6 H2O + 6 CO2 + 12 NADP + 6 ACP + heptadecanoyl-ACP (n-C17:0ACP) in the cytosol. b-ketoacyl synthetase (C17:0) (EC 2.3.1.179, 2.3.1.41), encoded by CP017183_1_1588 or CP017183_1_3008 or CP017183_1_4069 or CP017183_1_836.